Valine, leucine and isoleucine biosynthesis in Solitalea canadensis (strain ATCC 29591 / DSM 3403 / NBRC 15130 / NCIMB 12057 / USAM 9D)
Subsystem of Path2Models BMID000000142222, a genome-scale metabolic model of Solitalea canadensis (strain ATCC 29591 / DSM 3403 / NBRC 15130 / NCIMB 12057 / USAM 9D). It holds 24 reactions and 14 genes.
The model assigns no subsystems; reactions are grouped by the KEGG pathway of their KEGG reaction, so a group may be only a fragment of its pathway. Arrows are two-way because the pipeline did not curate directions.

1. R03898 (MNXR15483_i), EC 4.2.1.35
   H2O + citraconate(2-) <=> D-erythro-3-methylmalate(2-)  (intracellular)
   Genes: Solca_4144 or Solca_4145
   KEGG R03898

2. (2R,3S)-3-methylmalate:NAD+ oxidoreductase (MNXR14719_i), EC 1.1.1.85, 1.1.1.n5
   NADH(2-) + CO(2) + 2-oxobutanoate <=> D-erythro-3-methylmalate(2-) + NAD(+)  (intracellular)
   Genes: Solca_4146
   KEGG R00994

3. L-leucine:NAD+ oxidoreductase (deaminating) (MNXR5732_i), EC 1.4.1.9
   H(+) + NADH(2-) + NH4(+) + 4-methyl-2-oxopentanoate <=> L-leucine zwitterion + H2O + NAD(+)  (intracellular)
   Genes: Solca_2343 or Solca_1884 or Solca_2435 or Solca_4074
   KEGG R01088

4. L-Leucine:2-oxoglutarate aminotransferase (MNXR31792_i), EC 2.6.1.42, 2.6.1.6, 2.6.1.67
   4-methyl-2-oxopentanoate + L-glutamate <=> L-leucine zwitterion + 2-oxoglutarate  (intracellular)
   Genes: Solca_1884 or Solca_2435 or Solca_4074 or Solca_2343
   KEGG R01090

5. L-Valine:2-oxoglutarate aminotransferase (MNXR32586_i), EC 2.6.1.42, 2.6.1.6
   3-methyl-2-oxobutanoate + L-glutamate <=> L-valine zwitterion + 2-oxoglutarate  (intracellular)
   Genes: Solca_1884 or Solca_2435 or Solca_4074 or Solca_2343
   KEGG R01214

6. L-Isoleucine:2-oxoglutarate aminotransferase (MNXR31743_i), EC 2.6.1.42, 2.6.1.67
   2-oxoglutarate + L-isoleucine zwitterion <=> (S)-3-methyl-2-oxovalerate + L-glutamate  (intracellular)
   Genes: Solca_1884 or Solca_2435 or Solca_4074 or Solca_2343
   KEGG R02199

7. (R)-2,3-Dihydroxy-3-methylpentanoate hydro-lyase (MNXR1536_i), EC 4.2.1.9
   H2O + (S)-3-methyl-2-oxovalerate <=> (2R,3R)-2,3-dihydroxy-3-methylpentanoate  (intracellular)
   Genes: Solca_1883
   KEGG R05070

8. (R)-2,3-Dihydroxy-3-methylpentanoate:NADP+ oxidoreductase (isomerizing) (MNXR15892_i), EC 1.1.1.86
   H(+) + (R)-3-hydroxy-3-methyl-2-oxopentanoate + NADPH <=> (2R,3R)-2,3-dihydroxy-3-methylpentanoate + NADP(+)  (intracellular)
   Genes: Solca_1880
   KEGG R05068

9. (R)-2,3-Dihydroxy-3-methylbutanoate:NADP+ oxidoreductase (isomerizing) (MNXR15675_i), EC 1.1.1.86
   H(+) + 3-hydroxy-3-methyl-2-oxobutanoate + NADPH <=> NADP(+) + 2,3-dihydroxy-3-methylbutanoate  (intracellular)
   Genes: Solca_1880
   KEGG R04440

10. 2,3-Dihydroxy-3-methylbutanoate hydro-lyase (MNXR1535_i), EC 4.2.1.9
   2,3-dihydroxy-3-methylbutanoate <=> H2O + 3-methyl-2-oxobutanoate  (intracellular)
   Genes: Solca_1883
   KEGG R01209, R04441

11. acetyl-CoA:3-methyl-2-oxobutanoate C-acetyltransferase (thioester-hydrolysing, carboxymethyl-forming) (MNXR3135_i), EC 2.3.3.13, 4.1.3.12
   H2O + acetyl-CoA(4-) + 3-methyl-2-oxobutanoate <=> H(+) + CoA + (2S)-2-isopropylmalate(2-)  (intracellular)
   Genes: Solca_4143
   KEGG R01213

12. 2-Isopropylmalate hydro-lyase (MNXR3134_i), EC 4.2.1.33
   (2S)-2-isopropylmalate(2-) <=> 2-isopropylmaleate(2-) + H2O  (intracellular)
   Genes: Solca_4144 or Solca_4145
   KEGG R03968

13. 3-Isopropylmalate hydro-lyase (MNXR3133_i), EC 4.2.1.33
   (2R,3S)-3-isopropylmalate(2-) <=> 2-isopropylmaleate(2-) + H2O  (intracellular)
   Genes: Solca_4144 or Solca_4145
   KEGG R04001

14. L-Valine:NAD+ oxidoreductase(deaminating) (MNXR14818_i), EC 1.4.1.23, 1.4.1.9
   H(+) + NADH(2-) + NH4(+) + 3-methyl-2-oxobutanoate <=> L-valine zwitterion + H2O + NAD(+)  (intracellular)
   Genes: Solca_2343 or Solca_1884 or Solca_2435 or Solca_4074
   KEGG R01434

15. 3-Isopropylmalate:NAD+ oxidoreductase (MNXR3132_i), EC 1.1.1.85
   H(+) + NADH(2-) + (2S)-2-isopropyl-3-oxosuccinate(2-) <=> NAD(+) + (2R,3S)-3-isopropylmalate(2-)  (intracellular)
   Genes: Solca_4146
   KEGG R04426

16. L-Isoleucine:NAD+ oxidoreductase(deaminating) (MNXR14982_i), EC 1.4.1.9
   H2O + L-isoleucine zwitterion + NAD(+) <=> H(+) + NADH(2-) + NH4(+) + (S)-3-methyl-2-oxovalerate  (intracellular)
   Genes: Solca_2343 or Solca_1884 or Solca_2435 or Solca_4074
   KEGG R02196

17. L-threonine ammonia-lyase (2-oxobutanoate-forming) (MNXR5058_i), EC 4.3.1.19
   NH4(+) + 2-oxobutanoate <=> L-threonine zwitterion  (intracellular)
   Genes: Solca_1885 or Solca_2926
   KEGG R00996

18. L-Valine:pyruvate aminotransferase (MNXR5342_i), EC 2.6.1.66
   3-methyl-2-oxobutanoate + L-alanine zwitterion <=> L-valine zwitterion + pyruvate  (intracellular)
   Genes: Solca_1884 or Solca_2343 or Solca_2435 or Solca_4074
   KEGG R01215

19. pyruvate:2-oxobutanoate acetaldehydetransferase (decarboxylating) (MNXR385_i), EC 2.2.1.6, 4.1.3.18
   H(+) + 2-oxobutanoate + pyruvate <=> (S)-2-hydroxy-2-ethyl-3-oxobutanoate + CO(2)  (intracellular)
   Genes: Solca_1881 or Solca_1882
   KEGG R08648

20. (S)-2-Aceto-2-hydroxybutanoate:NADP+ oxidoreductase (isomerizing) (MNXR15893_i), EC 1.1.1.86, 5.4.99.3
   (S)-2-hydroxy-2-ethyl-3-oxobutanoate <=> (R)-3-hydroxy-3-methyl-2-oxopentanoate  (intracellular)
   Genes: Solca_1880
   KEGG R05069

21. pyruvate:pyruvate acetaldehydetransferase (decarboxylating) (MNXR392_i), EC 2.2.1.6, 4.1.3.18
   H(+) + 2 pyruvate <=> CO(2) + 2-acetyllactate  (intracellular)
   Genes: Solca_1881 or Solca_1882
   KEGG R00006, R00226

22. 2-Acetolactate methylmutase (MNXR6714_i), EC 1.1.1.86, 5.4.99.3
   3-hydroxy-3-methyl-2-oxobutanoate <=> 2-acetyllactate  (intracellular)
   Genes: Solca_1880
   KEGG R03052, R05071

23. R01652 (MNXR3962_i), EC 1.1.1.85
   H(+) + (2S)-2-isopropyl-3-oxosuccinate(2-) <=> CO(2) + 4-methyl-2-oxopentanoate  (intracellular)
   Genes: Solca_4146
   KEGG R01652

24. (R)-2-Methylmalate hydro-lyase (MNXR7636_i), EC 4.2.1.35
   H2O + citraconate(2-) <=> D-citramalate(2-)  (intracellular)
   Genes: Solca_4144 or Solca_4145
   KEGG R03896

Genes: Solca_1885, Solca_2926, Solca_2343, Solca_1884, Solca_2435, Solca_4074, Solca_4144, Solca_4145, Solca_4146, Solca_1880, Solca_4143, Solca_1883, Solca_1881, Solca_1882